Oscillatoria-nigro-viridis (paromita98/RECONSTRUCTION-OF-GENOME-SCALE-METABOLIC-MODEL): UDP-beta-L-arabinose biosynthesis II (from beta-L-arabinose)
Organism: an organism or community that the file does not name
3 reactions and 1 gene.

1. ATP:L-arabinose 1-phosphotransferase (rxn01287_c0), EC 2.7.1.46
   ATP + L-Arabinose → H+ + ADP + beta-L-Arabinose 1-phosphate  (cytosol)
   Genes: NC_019729_1_5572297_5573394

2. ATP:L-arabinose 1-phosphotransferase (rxn15234_c0), EC 2.7.1.46
   ATP + beta-L-Arabinose → H+ + ADP + beta-L-Arabinose 1-phosphate  (cytosol)
   Genes: NC_019729_1_5572297_5573394

3. ATP:L-arabinose 1-phosphotransferase (rxn15235_c0), EC 2.7.1.46
   ATP + alpha-L-Arabinose → H+ + ADP + beta-L-Arabinose 1-phosphate  (cytosol)
   Genes: NC_019729_1_5572297_5573394